Cardiolipin Biosynthesis CL(i-15:0/i-19:0/20:0/22:0) (PW613073)

Organism: Bos taurus
Category: Metabolic
Propagated by homology from PW496031

Description:
Cardiolipin (CL) is an important component of the inner mitochondrial membrane where it constitutes about 20% of the total lipid composition. It is essential for the optimal function of numerous enzymes that are involved in mitochondrial energy metabolism (Wikipedia). Cardiolipin biosynthesis occurs mainly in the mitochondria, but there also exists an alternative synthesis route for CDP-diacylglycerol that takes place in the endoplasmic reticulum. This second route may supplement this pathway. All membrane-localized enzymes are coloured dark green in the image. First, dihydroxyacetone phosphate (or glycerone phosphate) from glycolysis is used by the cytosolic enzyme glycerol-3-phosphate dehydrogenase [NAD(+)] to synthesize sn-glycerol 3-phosphate. Second, the mitochondrial outer membrane enzyme glycerol-3-phosphate acyltransferase esterifies an acyl-group to the sn-1 position of sn-glycerol 3-phosphate to form 1-acyl-sn-glycerol 3-phosphate (lysophosphatidic acid or LPA). Third, the enzyme 1-acyl-sn-glycerol-3-phosphate acyltransferase converts LPA into phosphatidic acid (PA or 1,2-diacyl-sn-glycerol 3-phosphate) by esterifying an acyl-group to the sn-2 position of the glycerol backbone. PA is then transferred to the inner mitochondrial membrane to continue cardiolipin synthesis. Fourth, magnesium-dependent phosphatidate cytidylyltransferase catalyzes the conversion of PA into CDP-diacylglycerol. Fifth, CDP-diacylglycerol--glycerol-3-phosphate 3-phosphatidyltransferase synthesizes phosphatidylglycerophosphate (PGP). Sixth, phosphatidylglycerophosphatase and protein-tyrosine phosphatase dephosphorylates PGP to form phosphatidylglycerol (PG). Last, cardiolipin synthase catalyzes the synthesis of cardiolipin by transferring a phosphatidyl group from a second CDP-diacylglycerol to PG. It requires a divalent metal cation cofactor.

Reactions among these elements:
1. Dihydroxyacetone phosphate + NADH => Glycerol 3-phosphate + NAD; enzyme: Glycerol-3-phosphate dehydrogenase [NAD(+)], cytoplasmic (GPD1)
2. Isopentadecanoyl-CoA + Glycerol 3-phosphate => Coenzyme A + LysoPA(i-15:0/0:0); enzyme: Glycerol-3-phosphate acyltransferase

Proteins:
Glycerol-3-phosphate dehydrogenase [NAD(+)], cytoplasmic (GPD1, Q5EA88); Glycerol-3-phosphate dehydrogenase [NAD(+)], cytoplasmic (GPD1, Q2HJE6); Phosphatidate cytidylyltransferase 2 (CDS2, A0JNC1); CDP-diacylglycerol--glycerol-3-phosphate 3-phosphatidyltransferase, mitochondrial (PGS1, Q2KJ28); Glycerol-3-phosphate acyltransferase; 1-Acyl-sn-glycerol-3-phosphate acyltransferase epsilon; Phosphatidylglycerophosphatase and protein-tyrosine phosphatase 1; Cardiolipin synthase

Genes in the diagram:
GPAM, AGPAT4, PTPMT1, CRLS1

Metabolites:
CDP-DG(20:0/22:0); CDP-DG(i-15:0/i-19:0); Coenzyme A; Cytidine monophosphate; Cytidine triphosphate; Dihydroxyacetone phosphate; Glycerol 3-phosphate; Hydrogen Ion; Isononadecanoyl-CoA; Isopentadecanoyl-CoA; LysoPA(i-15:0/0:0); NAD; NADH; PG(16:0/16:0); Phosphate; Pyrophosphate; Water